Citrate cycle (TCA cycle) in Saccharomyces cerevisiae S288C
Subsystem of The Consensus Genome-Scale Metabolic Model of Yeast (hongzhonglu/digital_cell_course), a genome-scale metabolic model of Saccharomyces cerevisiae S288C. It holds 16 reactions and 21 genes.

- acetyl-CoA + H2O + oxaloacetate => citrate + CoA + H+ in the peroxisome. citrate synthase, peroxisomal (EC 2.3.3.16), encoded by CIT2 [YCR005C]. PMID 10587442. KEGG R00351; MetaNetX MNXR96920.
- citrate <=> cis-aconitate + H2O in the cytoplasm. citrate to cis-aconitate(3-), cytoplasmic (EC 4.2.1.3), encoded by ACO1 [YLR304C]. PMID 15975908. KEGG R01325; MetaNetX MNXR95386.
- cis-aconitate + H2O <=> isocitrate in the cytoplasm. cis-aconitate(3-) to isocitrate (EC 4.2.1.3), encoded by ACO1 [YLR304C]. PMID 15975908. KEGG R01900; MetaNetX MNXR95387.
- fumarate + H2O <=> (S)-malate in the cytoplasm. fumarase, cytoplasmic (EC 4.2.1.2), encoded by FUM1 [YPL262W]. PMID 11585823, 20231875. KEGG R01082; MetaNetX MNXR99705.
- (S)-malate + NAD <=> H+ + NADH + oxaloacetate in the cytoplasm. malate dehydrogenase, cytoplasmic (EC 1.1.1.37), encoded by MDH2 [YOL126C]. PMID 11914276. KEGG R00342; MetaNetX MNXR101439.
- isocitrate + NADP(+) => 2-oxoglutarate + CO2 + NADPH in the peroxisome. isocitrate dehydrogenase (NADP+), peroxisomal (EC 1.1.1.42), encoded by IDP3 [YNL009W]. PMID 9175438. KEGG R00267; MetaNetX MNXR100781.
- succinate + ubiquinone-6 <=> fumarate + ubiquinol-6 in the mitochondrion. succinate dehydrogenase (ubiquinone-6) (EC 1.3.5.1), encoded by (SDH4 [YDR178W] and SDH9 [YJL045W] and SDH3 [YKL141W] and SDH2 [YLL041C]) or (SDH4 [YDR178W] and SDH3 [YKL141W] and SDH1 [YKL148C] and SDH2 [YLL041C]) or (SHH4 [YLR164W] and SDH9 [YJL045W] and SDH3 [YKL141W] and SDH2 [YLL041C]). PMID 9929002. MetaNetX MNXR104627.
- fumarate + H2O <=> (S)-malate in the mitochondrion. fumarase (EC 4.2.1.2), encoded by FUM1 [YPL262W]. PMID 9627400. KEGG R01082; MetaNetX MNXR99705.
- (S)-malate + NAD <=> H+ + NADH + oxaloacetate in the mitochondrion. malate dehydrogenase (EC 1.1.1.37), encoded by MDH1 [YKL085W]. PMID 9175438. KEGG R00342; MetaNetX MNXR101439.
- acetyl-CoA + H2O + oxaloacetate => citrate + CoA + H+ in the mitochondrion. citrate synthase (EC 2.3.3.1), encoded by CIT1 [YNR001C] or CIT3 [YPR001W]. PMID 9140965. KEGG R00351; MetaNetX MNXR96920.
- citrate <=> cis-aconitate + H2O in the mitochondrion. citrate to cis-aconitate(3-) (EC 4.2.1.3), encoded by ACO1 [YLR304C]. PMID 21623372. KEGG R01325; MetaNetX MNXR95386.
- cis-aconitate + H2O <=> isocitrate in the mitochondrion. cis-aconitate(3-) to isocitrate (EC 4.2.1.3), encoded by ACO1 [YLR304C]. PMID 21623372. KEGG R01900; MetaNetX MNXR95387.
- isocitrate + NAD => 2-oxoglutarate + CO2 + NADH in the mitochondrion. isocitrate dehydrogenase (NAD+) (EC 1.1.1.41), encoded by IDH1 [YNL037C] and IDH2 [YOR136W]. PMID 1644826. KEGG R00709; MetaNetX MNXR100782.
- 2-oxoglutarate + H+ + lipoamide => CO2 + S(8)-succinyldihydrolipoamide in the mitochondrion. oxoglutarate dehydrogenase (lipoamide) (EC 1.2.4.2, 1.8.1.4, 2.3.1.61), encoded by (KGD2 [YDR148C] and LPD1 [YFL018C] and KGD1 [YIL125W] and KGD4 [YFR049W]) or (KGD2 [YDR148C] and LPD1 [YFL018C] and KGD1 [YIL125W]). PMID 10224250. KEGG R01700; MetaNetX MNXR95657.
- CoA + S(8)-succinyldihydrolipoamide => dihydrolipoamide + succinyl-CoA in the mitochondrion. oxoglutarate dehydrogenase (dihydrolipoamide S-succinyltransferase) (EC 1.2.4.2, 1.8.1.4, 2.3.1.61), encoded by (KGD2 [YDR148C] and LPD1 [YFL018C] and KGD1 [YIL125W] and KGD4 [YFR049W]) or (KGD2 [YDR148C] and LPD1 [YFL018C] and KGD1 [YIL125W]). PMID 2178788. KEGG R02570; MetaNetX MNXR95656.
- isocitrate + NADP(+) => 2-oxoglutarate + CO2 + NADPH in the mitochondrion. isocitrate dehydrogenase (EC 1.1.1.42), encoded by IDP1 [YDL066W]. PMID 1989987, 8099357. KEGG R00267; MetaNetX MNXR100781.

Genes: ACO1, CIT1, CIT3, CIT2, FUM1, IDH1, IDH2, IDP3, MDH1, MDH2, KGD2, LPD1, KGD1, KGD4, SDH4, SDH9, SDH3, SDH2, SDH1, SHH4, IDP1